heme b biosynthesis I (aerobic) in Phytophthora infestans
Subsystem of phaeogem Phytophthora infestans, a genome-scale metabolic model of Phytophthora infestans. It holds 4 reactions and 8 genes.

1. Protoporphyrin ferro-lyase
   protoheme + 2 H+ <=> protoporphyrin IX + Fe2+  (cytosol)
   Genes: (PITG_14808T0) or (PITG_09698T0)

2. Uroporphyrinogen-III carboxy-lyase
   uroporphyrinogen-III + 4 H+ => coproporphyrinogen III + 4 CO2  (cytosol)
   Genes: (PITG_12930T0) or (PITG_12933T0) or (PITG_00566T0)

3. Coproporphyrinogen:oxygen oxidoreductase(decarboxylating)
   coproporphyrinogen III + dioxygen + 2 H+ => protoporphyrinogen IX + 2 CO2 + 2 H2O  (cytosol)
   Genes: PITG_18298T0 and PITG_18296T0

4. Protoporphyrinogen-IX:oxygen oxidoreductase
   protoporphyrinogen IX + 3 dioxygen => protoporphyrin IX + 3 hydrogen peroxide  (cytosol)
   Genes: PITG_01514T0